Riboflavin metabolism in Arabidopsis thaliana
Subsystem of Arabidopsis (sysbiolux/ISB705MetabolicNetworkModeling), a genome-scale metabolic model of Arabidopsis thaliana. It holds 8 reactions and 8 genes.
The model file names no subsystems; reactions are grouped by the subsystem or pathway that their identifiers have in BiGG, VMH, KEGG or MetaCyc, so a group may be only a fragment of its pathway.

1. riboflavin biosynthesis protein, putative (R07281_c)
   D-Ribulose 5-phosphate -> 3,4-Dihydroxy-2-butanone 4-phosphate + Formate
   Genes: RIBA2 [AT2G22450] or RIBA3 [AT5G59750]

2. 6,7-Dimethyl-8-(1-D-ribityl)lumazine:6,7-dimethyl-8-(1-D-ribityl) (R04457_c)
   3,4-Dihydroxy-2-butanone 4-phosphate -> 6,7-Dimethyl-8-(1-D-ribityl)lumazine + 2 H2O_x + Orthophosphate_p
   Genes: COS1 [AT2G44050]

3. lumazine-binding family protein (R00066_c)
   2 6,7-Dimethyl-8-(1-D-ribityl)lumazine -> Riboflavin_c
   Genes: AT2G20690

4. riboflavin kinase/FAD synthetase family protein (R00549_c)
   ATP_x + Riboflavin_c -> ADP_p + FMN
   Genes: FMN/FHY [AT4G21470]

5. purple acid phosphatase, putative (R00548_c)
   FMN + H2O_x -> Orthophosphate_p + Riboflavin_c
   Genes: PAP3 [AT1G14700]

6. riboflavin biosynthesis protein, putative (R00425_c)
   GTP_c + 3 H2O_x -> 2,5-Diamino-6-hydroxy-4-(5'-phosphoribosylamino)pyrimidine + Formate + Pyrophosphate_x
   Genes: RIBA2 [AT2G22450] or RIBA3 [AT5G59750]

7. cytidine/deoxycytidylate deaminase family protein (R03459_c)
   2,5-Diamino-6-hydroxy-4-(5'-phosphoribosylamino)pyrimidine + H2O_x -> 5-Amino-6-(5'-phosphoribosylamino)uracil + NH3_p
   Genes: PHS1 [AT3G47390] or PyrD [AT4G20960]

8. cytidine/deoxycytidylate deaminase family protein (R03458_c)
   5-Amino-6-(5'-phosphoribosylamino)uracil + H+_x + NADPH -> 5-Amino-6-(5'-phosphoribitylamino)uracil + NADP+
   Genes: PHS1 [AT3G47390] or PyrD [AT4G20960]